Pathway: Pyrimidine metabolism - Chlamydia muridarum Nigg3
KEGG pathway cmx00240
Organism: Chlamydia muridarum Nigg3 (Prokaryotes > Bacteria > Chlamydiota > Chlamydia)
Genes are placed on KEGG's reference pathway by orthology. The organism may not use every step.
Class: Metabolism > Nucleotide metabolism

## Pyrimidine ribonucleotide biosynthesis, UMP => UDP/UTP,CDP/CTP (module M00052, complete in this genome)
(1) UMP <=> UDP. ATP + UMP <=> ADP + UDP (R00158, EC 2.7.4.22). Catalysed by uridylate kinase: DNC_00265.
(2) UDP <=> UTP. ATP + UDP <=> ADP + UTP (R00156, EC 2.7.4.6). Catalysed by nucleoside-diphosphate kinase: DNC_04000.
(3) UTP => CTP. ATP + UTP + Ammonia <=> ADP + Orthophosphate + CTP (R00571, EC 6.3.4.2). Catalysed by CTP synthase: pyrG (DNC_02280). Alternatively: ATP + UTP + L-Glutamine + H2O <=> ADP + Orthophosphate + CTP + L-Glutamate (R00573, EC 6.3.4.2). Catalysed by CTP synthase: pyrG.
(4) CTP <=> CDP. ATP + CDP <=> ADP + CTP (R00570, EC 2.7.4.6). Catalysed by nucleoside-diphosphate kinase: DNC_04000.

## Deoxyribonucleotide biosynthesis, ADP/GDP/CDP/UDP => dATP/dGTP/dCTP/dUTP (module M00053, complete in this genome)
(1) ADP => dADP. dADP + Thioredoxin disulfide + H2O <=> Thioredoxin + ADP (R02017, EC 1.17.4.1). Catalysed by ribonucleoside-diphosphate reductase alpha chain: DNC_01080; ribonucleoside-diphosphate reductase beta chain: DNC_01085.
(2) dADP => dATP. ATP + dADP <=> ADP + dATP (R01137, EC 2.7.4.6). Catalysed by nucleoside-diphosphate kinase: DNC_04000.
(3) New starting compound: GDP => dGDP. dGDP + Thioredoxin disulfide + H2O <=> GDP + Thioredoxin (R02019, EC 1.17.4.1). Catalysed by ribonucleoside-diphosphate reductase alpha chain: DNC_01080; ribonucleoside-diphosphate reductase beta chain: DNC_01085.
(4) dGDP => dGTP. ATP + dGDP <=> ADP + dGTP (R01857, EC 2.7.4.6). Catalysed by nucleoside-diphosphate kinase: DNC_04000.
(5) New starting compound: CDP => dCDP. dCDP + Thioredoxin disulfide + H2O <=> Thioredoxin + CDP (R02024, EC 1.17.4.1). Catalysed by ribonucleoside-diphosphate reductase alpha chain: DNC_01080; ribonucleoside-diphosphate reductase beta chain: DNC_01085.
(6) dCDP <=> dCTP. ATP + dCDP <=> ADP + dCTP (R02326, EC 2.7.4.6). Catalysed by nucleoside-diphosphate kinase: DNC_04000.
(7) New starting compound: UDP => dUDP. dUDP + Thioredoxin disulfide + H2O <=> Thioredoxin + UDP (R02018, EC 1.17.4.1). Catalysed by ribonucleoside-diphosphate reductase alpha chain: DNC_01080; ribonucleoside-diphosphate reductase beta chain: DNC_01085.
(8) dUDP <=> dUTP. ATP + dUDP <=> ADP + dUTP (R02331, EC 2.7.4.6). Catalysed by nucleoside-diphosphate kinase: DNC_04000.

## Pyrimidine deoxyribonucleotide biosynthesis, UDP => dTTP (module M00938, partly present)
(1) UDP => dUDP. Reaction R02018 (DNC_01080, DNC_01085), as in step 7 of module M00053.
(2) dUDP <=> dUTP. Reaction R02331 (DNC_04000), as in step 8 of module M00053.
(3) dUTP => dUMP. dUTP + H2O <=> dUMP + Diphosphate (R02100, EC 3.6.1.23). Catalysed by dUTP diphosphatase: DNC_02860.
(4) dUMP => dTMP. Reaction R02101 or R06613. No gene is listed for this step.
(5) dTMP => dTDP. ATP + dTMP <=> ADP + dTDP (R02094, EC 2.7.4.9). Catalysed by dTMP kinase: DNC_02305.
(6) dTDP <=> dTTP. ATP + dTDP <=> ADP + dTTP (R02093, EC 2.7.4.6). Catalysed by nucleoside-diphosphate kinase: DNC_04000.

## Further reactions
- Uracil => UMP. UMP + Diphosphate <=> Uracil + 5-Phospho-alpha-D-ribose 1-diphosphate (R00966, EC 2.4.2.9). Catalysed by uracil phosphoribosyltransferase: DNC_04240.
- UMP => Uridine. UMP + H2O <=> Uridine + Orthophosphate (R00963, EC 3.1.3.5). Catalysed by 5'/3'-nucleotidase: DNC_02475.
- dUMP => dUDP. ATP + dUMP <=> ADP + dUDP (R02098, EC 2.7.4.9). Catalysed by dTMP kinase: DNC_02305.
- dUMP => Deoxyuridine. dUMP + H2O <=> Deoxyuridine + Orthophosphate (R02102, EC 3.1.3.5). Catalysed by 5'/3'-nucleotidase: DNC_02475.
- dTMP => Thymidine. dTMP + H2O <=> Thymidine + Orthophosphate (R01569, EC 3.1.3.5). Catalysed by 5'/3'-nucleotidase: DNC_02475.
- dTTP => dTMP. dTTP + H2O <=> dTMP + Diphosphate (R11323, EC 3.6.1.-). Catalysed by nucleoside triphosphate pyrophosphatase: DNC_03180.
- UTP => UMP. UTP + H2O <=> UMP + Diphosphate (R00662, EC 3.6.1.-). Catalysed by nucleoside triphosphate pyrophosphatase: DNC_03180.
- CTP => CMP. CTP + H2O <=> CMP + Diphosphate (R00515, EC 3.6.1.-). Catalysed by nucleoside triphosphate pyrophosphatase: DNC_03180.
- CMP => Cytidine. CMP + H2O <=> Cytidine + Orthophosphate (R00511, EC 3.1.3.5). Catalysed by 5'/3'-nucleotidase: DNC_02475.
- CMP <=> CDP. ATP + CMP <=> ADP + CDP (R00512, EC 2.7.4.25). Catalysed by CMP/dCMP kinase: DNC_03730.
- dCMP => Deoxycytidine. dCMP + H2O <=> Deoxycytidine + Orthophosphate (R01664, EC 3.1.3.5). Catalysed by 5'/3'-nucleotidase: DNC_02475.
- dCMP <=> dCDP. ATP + dCMP <=> ADP + dCDP (R01665, EC 2.7.4.25). Catalysed by CMP/dCMP kinase: DNC_03730.
- 2'-Deoxy-5-hydroxymethylcytidine-5'-diphosphate => 2'-Deoxy-5-hydroxymethylcytidine-5'-triphosphate. 2'-Deoxy-5-hydroxymethylcytidine-5'-diphosphate + ATP <=> 2'-Deoxy-5-hydroxymethylcytidine-5'-triphosphate + ADP (R00139, EC 2.7.4.6). Catalysed by nucleoside-diphosphate kinase: DNC_04000.
- dCTP => dUTP. dCTP + H2O <=> dUTP + Ammonia (R02325, EC 3.5.4.13). Catalysed by dCTP deaminase: DNC_01550.
- 3'-UMP => Uridine. 3'-UMP + H2O <=> Uridine + Orthophosphate (R01877, EC 3.1.3.6). Catalysed by 5'/3'-nucleotidase: DNC_02475.
- 3'-CMP => Cytidine. 3'-CMP + H2O <=> Cytidine + Orthophosphate (R02370, EC 3.1.3.6). Catalysed by 5'/3'-nucleotidase: DNC_02475.

## Compounds on the reference map, across all species
UDP; DNA; RNA; CMP; CTP; L-Glutamine; UTP; Urea; beta-Alanine; UMP; Uracil; CDP; 5-Phospho-alpha-D-ribose 1-diphosphate; Carbamoyl phosphate; Thymine; Thymidine; 3-Oxopropanoate; dCMP; Orotate; Uridine; (S)-Dihydroorotate; dTDP; dTMP; dUMP; Cytosine; Malonate; 5,6-Dihydrouracil; N-Carbamoyl-L-aspartate; dCTP; dTTP; dUTP; Cytidine; Deoxyuridine; 2-Deoxy-D-ribose 1-phosphate; dCDP; Barbiturate; Deoxycytidine; 3',5'-Cyclic CMP; 3-Hydroxypropanoate; Orotidine 5'-phosphate; Pseudouridine 5'-phosphate; (R)-3-Amino-2-methylpropanoate; dUDP; 3'-UMP; Carbamate; Pseudouridine; Methylmalonate; 2',3'-Cyclic CMP; 2',3'-Cyclic UMP; 5-Methylcytosine; 3-Ureidopropionate; 5-Hydroxymethyldeoxycytidylate; 5-Methylbarbiturate; 3'-CMP; P1,P4-Bis(5'-uridyl) tetraphosphate; 2'-Deoxy-5-hydroxymethylcytidine-5'-diphosphate; 2'-Deoxy-5-hydroxymethylcytidine-5'-triphosphate; 3-Oxo-3-ureidopropanoate; (Z)-3-Ureidoacrylate peracid; (Z)-3-Peroxyaminoacrylate; Aminoacrylate; Ureidoacrylate; 3-Oxo-3-ureidoisobutyrate; (R)-5,6-Dihydrothymine; (R)-3-Ureidoisobutyrate; 3',5'-Cyclic UMP

## Modules complete in this genome
- Pyrimidine ribonucleotide biosynthesis, UMP => UDP/UTP,CDP/CTP (M00052)
- Deoxyribonucleotide biosynthesis, ADP/GDP/CDP/UDP => dATP/dGTP/dCTP/dUTP (M00053)

## Related pathways
- Pentose phosphate pathway; Alanine, aspartate and glutamate metabolism; Valine, leucine and isoleucine degradation
